One subsystem of Pseudomonas putida KT2440 merged with RP_model_1_4 (brsynth/rptools), a genome-scale metabolic model of Pseudomonas putida KT2440: 12 reactions and 16 genes.

- H2O + L-arginine => NH4(+) + L-citrulline in the cytoplasm. R59690FF8 (EC 3.5.3.6), encoded by ARCA_PSEPK.
- carbamoyl phosphate + L-ornithine <=> H(+) + L-citrulline + phosphate in the cytoplasm. R70ADAFAA (EC 2.1.3.3), encoded by OTCC_PSEPK or OTC_PSEPK.
- 1-pyrroline-5-carboxylate + 2 H2O + NAD(+) => H(+) + NADH + L-glutamate in the cytoplasm. R65B6F499 (EC 1.2.1.88, 1.5.1.12), encoded by Q88D80_PSEPK.
- H(+) + L-arginine => CO2 + agmatine in the cytoplasm. R99B31807 (EC 4.1.1.19), encoded by SPEA_PSEPK.
- H2O + agmatine => urea + putrescine in the cytoplasm. R4938DB0B (EC 3.5.3.11), encoded by Q88KU3_PSEPK.
- H(+) + L-ornithine => putrescine + CO2 in the cytoplasm. RA760988D (EC 4.1.1.17), encoded by Q88PI6_PSEPK.
- L-ornithine => L-proline + NH4(+) in the cytoplasm. RDA15934D (EC 4.3.1.12), encoded by Q88EM3_PSEPK or Q88H32_PSEPK or Q88I12_PSEPK.
- L-arginine + succinyl-CoA => H(+) + CoA + N(2)-(3-carboxylatopropionyl)-L-arginine(1-) in the cytoplasm. RDD32633E (EC 2.3.1.109), encoded by Q88EI2_PSEPK and Q88EI3_PSEPK.
- 2 H(+) + N(2)-(3-carboxylatopropionyl)-L-arginine(1-) + 2 H2O => N(2)-succinyl-L-ornithinate(1-) + CO2 + 2 NH4(+) in the cytoplasm. R1D836B93 (EC 3.5.3.23), encoded by ASTB_PSEPK.
- N(2)-succinyl-L-ornithinate(1-) + 2-oxoglutarate => N-succinyl-L-glutamic 5-semialdehyde(2-) + L-glutamate in the cytoplasm. RB84E9B93 (EC 2.6.1.81), encoded by ARGD_PSEPK.
- N-succinyl-L-glutamic 5-semialdehyde(2-) + H2O + NAD(+) => 2 H(+) + NADH + N-(3-carboxylatopropanoyl)-L-glutamate(3-) in the cytoplasm. REA71AEC6 (EC 1.2.1.71), encoded by ASTD_PSEPK.
- N-(3-carboxylatopropanoyl)-L-glutamate(3-) + H2O => succinate + L-glutamate in the cytoplasm. R6DF305B9 (EC 3.5.1.96), encoded by ASTE_PSEPK.

Subsystem: seed:Arginine and Ornithine Degradation/Arginine to Ornithine